Unassigned in Staphylococcus lugdunensis HKU09-01
Subsystem of AGORA 1.03 Staphylococcus lugdunensis HKU09-01, a genome-scale metabolic model of Staphylococcus lugdunensis HKU09-01. It holds 7 reactions and 7 genes.

reaction | equation | compartment | EC | gene rule | PMID
Oxaloacetate Decarboxylase | H+ + Oxaloacetate → CO2 + pyruvate | cytosol | 1.1.1.38, 1.1.1.40, 4.1.1.3 | g.3016.peg.1838 | -
Propanoate:CoA ligase (AMP-forming) irreversible | ATP + H+ + propionate → Propinol adenylate + Diphosphate | cytosol | - | g.3016.peg.981 | -
Propinol Adenylate:Coa Ligase (AMP-Forming) Ec:6.2.1.17 Ec:6.2.1.1 | Propinol adenylate + CoA ⇌ AMP + H+ + Propanoyl-CoA | cytosol | - | g.3016.peg.981 | -
D-Glyceraldehyde:NAD+ Oxidoreductase Ec:1.2.1.3 | D-Glyceraldehyde + H2O + NAD+ ⇌ D-glycerate + 2 H+ + NADH | cytosol | - | g.3016.peg.2218 or g.3016.peg.2050 | -
ATP:(R)-Glycerate 3-Phosphotransferase Ec:2.7.1.31 | ATP + D-glycerate → 3-Phospho-D-glycerate + ADP + H+ | cytosol | - | g.3016.peg.2394 or g.3016.peg.1356 | -
Isocitrate:NADP+ Oxidoreductase (Decarboxylating) Ec:1.1.1.42 | Isocitrate + NADP+ ⇌ oxalatosuccinate(3-) + H+ + NADPH | cytosol | 1.1.1.42 | g.3016.peg.999 | -
Oxalosuccinate:NADP+ Oxidoreductase (Decarboxylating) Ec:1.1.1.42 | oxalatosuccinate(3-) + H+ → 2-Oxoglutarate + CO2 | cytosol | 1.1.1.42 | g.3016.peg.999 | -